SRR9219963.asm1 (Gibbons-Lab/2021_microbiome_course_data): Iron uptake and metabolism
Organism: an organism or community that the file does not name
8 reactions and 4 genes.
The model file names no subsystems; reactions are grouped by the subsystem or pathway that their identifiers have in BiGG, VMH, KEGG or MetaCyc, so a group may be only a fragment of its pathway.

reaction | equation | compartment | EC | gene rule | PMID
Carboxymycobactin secretion  to periplasm | Carboxymycobactin T (R=8 carbon, final carbon is carboxyl group) [cytosol] + H+ [periplasm] -> Carboxymycobactin T (R=8 carbon, final carbon is carboxyl group) [periplasm] + H+ [cytosol] | several | - | - | -
Carboxymycobactin secretion  to extracellular | Carboxymycobactin T (R=8 carbon, final carbon is carboxyl group) [periplasm] + H+ [periplasm] -> Carboxymycobactin T (R=8 carbon, final carbon is carboxyl group) [extracellular space] + H+ [cytosol] | several | - | - | -
Iron transport from ferric dicitrate via ABC system  periplasm | ATP [cytosol] + Fe(III)dicitrate [periplasm] + H2O [cytosol] -> ADP [cytosol] + Fe(III)dicitrate [cytosol] + H+ [cytosol] + Phosphate [cytosol] | several | - | k141_194_65 or k141_218_54 or (k141_218_52 and k141_218_54) | -
Ferric dicitrate chelation | 2 Citrate + Iron (Fe3+) <-> Fe(III)dicitrate | cytosol | - | none (spontaneous) | -
Ferrypioverdine  Pputida specific  Ton dependent transport | Ferrypyoverdine P putida KT2440 specific [extracellular space] + H+ [periplasm] -> Ferrypyoverdine P putida KT2440 specific [periplasm] + H+ [cytosol] | several | - | - | -
Ferrypyoverdine  dissociation reduction  Pputida specific | 2 Ferrypyoverdine P putida KT2440 specific + Reduced pyrroloquinoline-quinone <-> 2 Fe2+ + 2 H+ + Pyrroloquinoline-quinone + 2 Pyoverdine P putida specific | periplasm | - | - | -
Pyoverdine export system | ATP [cytosol] + H2O [cytosol] + Pyoverdine P putida specific [periplasm] -> ADP [cytosol] + H+ [cytosol] + Phosphate [cytosol] + Pyoverdine P putida specific [extracellular space] | several | - | k141_140_23 | -
Ferripyoverdine complex formation  P putida KT2440 specific | Iron (Fe3+) + Pyoverdine P putida specific <-> Ferrypyoverdine P putida KT2440 specific | extracellular space | - | none (spontaneous) | -